Sulfur cycle - Flaviflexus ciconiae
KEGG pathway flh01320
Organism: Flaviflexus ciconiae (Prokaryotes > Bacteria > Actinomycetota > Flaviflexus)
Derived from the reference map by orthology, which does not show that the pathway is active here.
Class: Pathway map

Reactions:
* Hydrogen sulfide => L-Cysteine. O-Acetyl-L-serine + Hydrogen sulfide <=> L-Cysteine + Acetate (R00897, EC 2.5.1.47). Catalysed by cysteine synthase: cysK (EJ997_06310).

Modules complete in this genome:
* Cysteine biosynthesis, serine => cysteine (M00021)
